Metabolic pathways - Ochotona princeps (American pika) (part 3 of 14)
KEGG pathway opi01100
Organism: Ochotona princeps (American pika) (Eukaryotes > Animals > Mammals > Lagomorpha)
Derived from the reference map by orthology, which does not show that the pathway is active here.

Heparan sulfate degradation (module M00078, complete in this genome):
(6) (GlcA)2 (GlcNAc)2 (S)2 <=> (GlcA)2 (GlcNAc)1 (S)2. G13038 + H2O <=> G13039 + N-Acetyl-D-glucosamine (R07816, EC 3.2.1.50). Catalysed by alpha-N-acetylglucosaminidase: NAGLU (101519575).
(7) (GlcA)2 (GlcNAc)1 (S)2 <=> (GlcA)2 (GlcNAc)1 (S)1. Reaction R07817. No gene is listed for this step.
(8) (GlcA)2 (GlcNAc)1 (S)1 <=> (GlcA)1 (GlcNAc)1 (S)1. G13040 + H2O <=> G09660 + D-Glucuronate (R07818, EC 3.2.1.31). Catalysed by beta-glucuronidase: GUSB.
(9) (GlcA)1 (GlcNAc)1 (S)1 <=> (GlcA)1 (GlcNAc)1. G09660 + H2O <=> G02632 + Sulfate (R07819, EC 3.1.6.14). Catalysed by N-acetylglucosamine-6-sulfatase: GNS (101535026).

beta-Oxidation, peroxisome, VLCFA (module M00861, complete in this genome):
(1) (6Z,9Z,12Z,15Z,18Z,21Z)-Tetracosahexaenoyl-CoA => (2E,6Z,9Z,12Z,15Z,18Z,21Z)-Tetracosaheptaenoyl-CoA. (6Z,9Z,12Z,15Z,18Z,21Z)-Tetracosahexaenoyl-CoA + Oxygen <=> (2E,6Z,9Z,12Z,15Z,18Z,21Z)-Tetracosaheptaenoyl-CoA + Hydrogen peroxide (R07934, EC 1.3.3.6). Catalysed by acyl-CoA oxidase: ACOX3, ACOX1.
(2) (2E,6Z,9Z,12Z,15Z,18Z,21Z)-Tetracosaheptaenoyl-CoA => (3R,6Z,9Z,12Z,15Z,18Z,21Z)-3-Hydroxytetracosahexaenoyl-CoA. (3R,6Z,9Z,12Z,15Z,18Z,21Z)-3-Hydroxytetracosahexaenoyl-CoA <=> (2E,6Z,9Z,12Z,15Z,18Z,21Z)-Tetracosaheptaenoyl-CoA + H2O (R07935, EC 4.2.1.119). Catalysed by (3R)-3-hydroxyacyl-CoA dehydrogenase / 3a,7a,12a-trihydroxy-5b-cholest-24-enoyl-CoA hydratase / enoyl-CoA hydratase 2: HSD17B4 (101530287).
(3) (3R,6Z,9Z,12Z,15Z,18Z,21Z)-3-Hydroxytetracosahexaenoyl-CoA => (6Z,9Z,12Z,15Z,18Z,21Z)-3-Oxotetracosahexaenoyl-CoA. (3R,6Z,9Z,12Z,15Z,18Z,21Z)-3-Hydroxytetracosahexaenoyl-CoA + NAD+ <=> (6Z,9Z,12Z,15Z,18Z,21Z)-3-Oxotetracosahexaenoyl-CoA + NADH + H+ (R07936, EC 1.1.1.-). Catalysed by (3R)-3-hydroxyacyl-CoA dehydrogenase / 3a,7a,12a-trihydroxy-5b-cholest-24-enoyl-CoA hydratase / enoyl-CoA hydratase 2: HSD17B4.
(4) (6Z,9Z,12Z,15Z,18Z,21Z)-3-Oxotetracosahexaenoyl-CoA => (4Z,7Z,10Z,13Z,16Z,19Z)-Docosahexaenoyl-CoA. (4Z,7Z,10Z,13Z,16Z,19Z)-Docosahexaenoyl-CoA + Acetyl-CoA <=> CoA + (6Z,9Z,12Z,15Z,18Z,21Z)-3-Oxotetracosahexaenoyl-CoA (R07937, EC 2.3.1.16, 2.3.1.176). Catalysed by acetyl-CoA acyltransferase 1: ACAA1; sterol carrier protein 2: SCP2 (101525608).
(5) New starting compound: (6Z,9Z,12Z,15Z,18Z)-Tetracosapentaenoyl-CoA => (2E,6Z,9Z,12Z,15Z,18Z)-Tetracosahexaenoyl-CoA. (6Z,9Z,12Z,15Z,18Z)-Tetracosapentaenoyl-CoA + Oxygen <=> (2E,6Z,9Z,12Z,15Z,18Z)-Tetracosahexaenoyl-CoA + Hydrogen peroxide (R07950, EC 1.3.3.6). Catalysed by acyl-CoA oxidase: ACOX3, ACOX1.
(6) (2E,6Z,9Z,12Z,15Z,18Z)-Tetracosahexaenoyl-CoA => (3R,6Z,9Z,12Z,15Z,18Z)-3-Hydroxytetracosapentaenoyl-CoA. (3R,6Z,9Z,12Z,15Z,18Z)-3-Hydroxytetracosapentaenoyl-CoA <=> (2E,6Z,9Z,12Z,15Z,18Z)-Tetracosahexaenoyl-CoA + H2O (R07951, EC 4.2.1.119). Catalysed by (3R)-3-hydroxyacyl-CoA dehydrogenase / 3a,7a,12a-trihydroxy-5b-cholest-24-enoyl-CoA hydratase / enoyl-CoA hydratase 2: HSD17B4.
(7) (3R,6Z,9Z,12Z,15Z,18Z)-3-Hydroxytetracosapentaenoyl-CoA => (6Z,9Z,12Z,15Z,18Z)-3-Oxotetracosapentaenoyl-CoA. (3R,6Z,9Z,12Z,15Z,18Z)-3-Hydroxytetracosapentaenoyl-CoA + NAD+ <=> (6Z,9Z,12Z,15Z,18Z)-3-Oxotetracosapentaenoyl-CoA + NADH + H+ (R07952, EC 1.1.1.-). Catalysed by (3R)-3-hydroxyacyl-CoA dehydrogenase / 3a,7a,12a-trihydroxy-5b-cholest-24-enoyl-CoA hydratase / enoyl-CoA hydratase 2: HSD17B4.
(8) (6Z,9Z,12Z,15Z,18Z)-3-Oxotetracosapentaenoyl-CoA => (4Z,7Z,10Z,13Z,16Z)-Docosapentaenoyl-CoA. (4Z,7Z,10Z,13Z,16Z)-Docosapentaenoyl-CoA + Acetyl-CoA <=> CoA + (6Z,9Z,12Z,15Z,18Z)-3-Oxotetracosapentaenoyl-CoA (R07953, EC 2.3.1.16, 2.3.1.176). Catalysed by acetyl-CoA acyltransferase 1: ACAA1; sterol carrier protein 2: SCP2.

Heme biosynthesis, animals and fungi, glycine => heme (module M00868, complete in this genome):
(1) Glycine <=> 5-Aminolevulinate. Succinyl-CoA + Glycine <=> 5-Aminolevulinate + CoA + CO2 (R00830, EC 2.3.1.37). Catalysed by 5-aminolevulinate synthase: ALAS1 (101518285), ALAS2 (101525074).
(2) 5-Aminolevulinate <=> Porphobilinogen. 2 5-Aminolevulinate <=> Porphobilinogen + 2 H2O (R00036, EC 4.2.1.24). Catalysed by porphobilinogen synthase: ALAD (101526024).
(3) Porphobilinogen <=> Hydroxymethylbilane. 4 Porphobilinogen + H2O <=> Hydroxymethylbilane + 4 Ammonia (R00084, EC 2.5.1.61). Catalysed by hydroxymethylbilane synthase: HMBS (101536495).
(4) Hydroxymethylbilane <=> Uroporphyrinogen III. Hydroxymethylbilane <=> Uroporphyrinogen III + H2O (R03165, EC 4.2.1.75). Catalysed by uroporphyrinogen-III synthase: UROS (101518281).
(5) Uroporphyrinogen III <=> Coproporphyrinogen III. Uroporphyrinogen III <=> Coproporphyrinogen III + 4 CO2 (R03197, EC 4.1.1.37). Catalysed by uroporphyrinogen decarboxylase: UROD (101525160).
(6) Coproporphyrinogen III <=> Protoporphyrinogen IX. Coproporphyrinogen III + Oxygen <=> Protoporphyrinogen IX + 2 CO2 + 2 H2O (R03220, EC 1.3.3.3). Catalysed by coproporphyrinogen III oxidase: CPOX (101532794).
(7) Protoporphyrinogen IX <=> Protoporphyrin. Protoporphyrinogen IX + 3 Oxygen <=> Protoporphyrin + 3 Hydrogen peroxide (R03222, EC 1.3.3.4). Catalysed by protoporphyrinogen/coproporphyrinogen III oxidase: PPOX (101536345).
(8) Protoporphyrin <=> Heme. Protoporphyrin + Fe2+ <=> Heme + 2 H+ (R00310, EC 4.98.1.1). Catalysed by protoporphyrin/coproporphyrin ferrochelatase: FECH (101521780).

beta-Oxidation, peroxisome, tri/dihydroxycholestanoyl-CoA => choloyl/chenodeoxycholoyl-CoA (module M00862, complete in this genome):
(1) (25S)-3alpha,7alpha,12alpha-Trihydroxy-5beta-cholestan-26-oyl-CoA <=> (24E)-3alpha,7alpha,12alpha-Trihydroxy-5beta-cholest-24-enoyl-CoA. (25S)-3alpha,7alpha,12alpha-Trihydroxy-5beta-cholestan-26-oyl-CoA + Acceptor <=> (24E)-3alpha,7alpha,12alpha-Trihydroxy-5beta-cholest-24-enoyl-CoA + Reduced acceptor (R08735, EC 1.17.99.3). Catalysed by 3alpha,7alpha,12alpha-trihydroxy-5beta-cholestanoyl-CoA 24-hydroxylase: ACOX2 (101527454).
(2) (24E)-3alpha,7alpha,12alpha-Trihydroxy-5beta-cholest-24-enoyl-CoA <=> (24R,25R)-3alpha,7alpha,12alpha,24-Tetrahydroxy-5beta-cholestanoyl-CoA. (24R,25R)-3alpha,7alpha,12alpha,24-Tetrahydroxy-5beta-cholestanoyl-CoA <=> (24E)-3alpha,7alpha,12alpha-Trihydroxy-5beta-cholest-24-enoyl-CoA + H2O (R04813, EC 4.2.1.107). Catalysed by (3R)-3-hydroxyacyl-CoA dehydrogenase / 3a,7a,12a-trihydroxy-5b-cholest-24-enoyl-CoA hydratase / enoyl-CoA hydratase 2: HSD17B4.
(3) (24R,25R)-3alpha,7alpha,12alpha,24-Tetrahydroxy-5beta-cholestanoyl-CoA <=> 3alpha,7alpha,12alpha-Trihydroxy-5beta-24-oxocholestanoyl-CoA. (24R,25R)-3alpha,7alpha,12alpha,24-Tetrahydroxy-5beta-cholestanoyl-CoA + NAD+ <=> 3alpha,7alpha,12alpha-Trihydroxy-5beta-24-oxocholestanoyl-CoA + NADH + H+ (R04812, EC 1.1.1.-). Catalysed by (3R)-3-hydroxyacyl-CoA dehydrogenase / 3a,7a,12a-trihydroxy-5b-cholest-24-enoyl-CoA hydratase / enoyl-CoA hydratase 2: HSD17B4.
(4) 3alpha,7alpha,12alpha-Trihydroxy-5beta-24-oxocholestanoyl-CoA <=> Choloyl-CoA. Propanoyl-CoA + Choloyl-CoA <=> CoA + 3alpha,7alpha,12alpha-Trihydroxy-5beta-24-oxocholestanoyl-CoA (R03719, EC 2.3.1.176). Catalysed by sterol carrier protein 2: SCP2.
(5) New starting compound: (25S)-3alpha,7alpha-Dihydroxy-5beta-cholestanoyl-CoA <=> (24E)-3alpha,7alpha-Dihydroxy-5beta-cholest-24-enoyl-CoA. (25S)-3alpha,7alpha-Dihydroxy-5beta-cholestanoyl-CoA + Acceptor <=> (24E)-3alpha,7alpha-Dihydroxy-5beta-cholest-24-enoyl-CoA + Reduced acceptor (R08740, EC 1.17.99.3). Catalysed by 3alpha,7alpha,12alpha-trihydroxy-5beta-cholestanoyl-CoA 24-hydroxylase: ACOX2.
(6) (24E)-3alpha,7alpha-Dihydroxy-5beta-cholest-24-enoyl-CoA <=> (24R,25R)-3alpha,7alpha,24-Trihydroxy-5beta-cholestanoyl-CoA. (24E)-3alpha,7alpha-Dihydroxy-5beta-cholest-24-enoyl-CoA + H2O <=> (24R,25R)-3alpha,7alpha,24-Trihydroxy-5beta-cholestanoyl-CoA (R04809, EC 4.2.1.107). Catalysed by (3R)-3-hydroxyacyl-CoA dehydrogenase / 3a,7a,12a-trihydroxy-5b-cholest-24-enoyl-CoA hydratase / enoyl-CoA hydratase 2: HSD17B4.
(7) (24R,25R)-3alpha,7alpha,24-Trihydroxy-5beta-cholestanoyl-CoA <=> 3alpha,7alpha-Dihydroxy-5beta-24-oxocholestanoyl-CoA. (24R,25R)-3alpha,7alpha,24-Trihydroxy-5beta-cholestanoyl-CoA + NAD+ <=> 3alpha,7alpha-Dihydroxy-5beta-24-oxocholestanoyl-CoA + NADH + H+ (R04810, EC 1.1.1.-). Catalysed by (3R)-3-hydroxyacyl-CoA dehydrogenase / 3a,7a,12a-trihydroxy-5b-cholest-24-enoyl-CoA hydratase / enoyl-CoA hydratase 2: HSD17B4.
(8) 3alpha,7alpha-Dihydroxy-5beta-24-oxocholestanoyl-CoA <=> Chenodeoxycholoyl-CoA. Propanoyl-CoA + Chenodeoxycholoyl-CoA <=> CoA + 3alpha,7alpha-Dihydroxy-5beta-24-oxocholestanoyl-CoA (R04811, EC 2.3.1.176). Catalysed by sterol carrier protein 2: SCP2.

NAD biosynthesis, tryptophan => quinolinate => NAD (module M00912, complete in this genome):
(1) L-Tryptophan <=> L-Formylkynurenine. L-Tryptophan + Oxygen <=> L-Formylkynurenine (R00678, EC 1.13.11.11, 1.13.11.52). Catalysed by tryptophan 2,3-dioxygenase: TDO2 (101529063); indoleamine 2,3-dioxygenase: IDO1 (101519630), IDO2 (101526429).
(2) L-Formylkynurenine <=> L-Kynurenine. L-Formylkynurenine + H2O <=> Formate + L-Kynurenine (R01959, EC 3.5.1.9). Catalysed by arylformamidase: AFMID (101518651).
(3) L-Kynurenine <=> 3-Hydroxy-L-kynurenine. L-Kynurenine + Oxygen + NADPH + H+ <=> 3-Hydroxy-L-kynurenine + NADP+ + H2O (R01960, EC 1.14.13.9). Catalysed by kynurenine 3-monooxygenase: KMO (101526453).
(4) 3-Hydroxy-L-kynurenine <=> 3-Hydroxyanthranilate. 3-Hydroxy-L-kynurenine + H2O <=> 3-Hydroxyanthranilate + L-Alanine (R02668, EC 3.7.1.3). Catalysed by kynureninase: KYNU (101518740).
(5) 3-Hydroxyanthranilate <=> 2-Amino-3-carboxymuconate semialdehyde. 3-Hydroxyanthranilate + Oxygen <=> 2-Amino-3-carboxymuconate semialdehyde (R02665, EC 1.13.11.6). Catalysed by 3-hydroxyanthranilate 3,4-dioxygenase: HAAO (101516576).
(6) 2-Amino-3-carboxymuconate semialdehyde <=> Quinolinate. Quinolinate + H2O <=> 2-Amino-3-carboxymuconate semialdehyde (R04293). Non-enzymatic.
(7) Quinolinate <=> Nicotinate D-ribonucleotide. Nicotinate D-ribonucleotide + Diphosphate + CO2 <=> Quinolinate + 5-Phospho-alpha-D-ribose 1-diphosphate (R03348, EC 2.4.2.19). Catalysed by nicotinate-nucleotide pyrophosphorylase (carboxylating): QPRT (101535464).
(8) Nicotinate D-ribonucleotide <=> Deamino-NAD+. ATP + Nicotinate D-ribonucleotide <=> Diphosphate + Deamino-NAD+ (R03005, EC 2.7.7.1, 2.7.7.18). Catalysed by nicotinamide mononucleotide adenylyltransferase: NMNAT2 (101519415), NMNAT1 (101527091), NMNAT3 (101532144).
(9) Deamino-NAD+ <=> NAD+. ATP + Deamino-NAD+ + L-Glutamine + H2O <=> AMP + Diphosphate + NAD+ + L-Glutamate (R00257, EC 6.3.5.1). Catalysed by NAD+ synthase (glutamine-hydrolysing): NADSYN1 (101520471).

Ubiquinone biosynthesis, eukaryotes, 4-hydroxybenzoate + polyprenyl-PP => ubiquinone (module M00128, complete in this genome):
(1) 4-Hydroxybenzoate + all-trans-Polyprenyl diphosphate <=> 4-Hydroxy-3-polyprenylbenzoate. all-trans-Polyprenyl diphosphate + 4-Hydroxybenzoate <=> 4-Hydroxy-3-polyprenylbenzoate + Diphosphate (R05000, EC 2.5.1.39). Catalysed by 4-hydroxybenzoate polyprenyltransferase: COQ2 (101525447).
(2) 4-Hydroxy-3-polyprenylbenzoate <=> 3,4-Dihydroxy-5-polyprenylbenzoate. 4-Hydroxy-3-polyprenylbenzoate + 2 Reduced [2Fe-2S] ferredoxin + Oxygen + 2 H+ <=> 3,4-Dihydroxy-5-polyprenylbenzoate + 2 Oxidized [2Fe-2S] ferredoxin + H2O (R08770, EC 1.14.15.45). Catalysed by 4-hydroxy-3-polyprenylbenzoate 5-hydroxylase / 2-methoxy-6-polyprenylphenol 4-hydroxylase: COQ6 (101530363).
(3) 3,4-Dihydroxy-5-polyprenylbenzoate <=> 3-Methoxy-4-hydroxy-5-polyprenylbenzoate. 3,4-Dihydroxy-5-polyprenylbenzoate + S-Adenosyl-L-methionine <=> 3-Methoxy-4-hydroxy-5-polyprenylbenzoate + S-Adenosyl-L-homocysteine (R08771, EC 2.1.1.114). Catalysed by polyprenyldihydroxybenzoate methyltransferase / 3-demethylubiquinol 3-O-methyltransferase: COQ3 (101528382).
(4) 3-Methoxy-4-hydroxy-5-polyprenylbenzoate <=> 2-Polyprenyl-6-methoxyphenol. 3-Methoxy-4-hydroxy-5-polyprenylbenzoate <=> 2-Polyprenyl-6-methoxyphenol + CO2 (R08772, EC 4.1.1.130). Catalysed by 4-hydroxy-3-methoxy-5-polyprenylbenzoate decarboxylase: COQ4 (101527744).
(5) 2-Polyprenyl-6-methoxyphenol <=> 2-Methoxy-6-all-trans-polyprenyl-1,4-benzoquinol. 2-Polyprenyl-6-methoxyphenol + 2 Reduced [2Fe-2S] ferredoxin + Oxygen + 2 H+ <=> 2-Methoxy-6-all-trans-polyprenyl-1,4-benzoquinol + 2 Oxidized [2Fe-2S] ferredoxin + H2O (R13426, EC 1.14.15.46). Catalysed by 4-hydroxy-3-polyprenylbenzoate 5-hydroxylase / 2-methoxy-6-polyprenylphenol 4-hydroxylase: COQ6.
(6) 2-Methoxy-6-all-trans-polyprenyl-1,4-benzoquinol <=> 5-Methoxy-2-methyl-3-(all-trans-polyprenyl)benzene-1,4-diol. S-Adenosyl-L-methionine + 2-Methoxy-6-all-trans-polyprenyl-1,4-benzoquinol <=> S-Adenosyl-L-homocysteine + 5-Methoxy-2-methyl-3-(all-trans-polyprenyl)benzene-1,4-diol (R09737, EC 2.1.1.201). Catalysed by 2-methoxy-6-polyprenyl-1,4-benzoquinol methylase: COQ5 (101523789).
(7) 5-Methoxy-2-methyl-3-(all-trans-polyprenyl)benzene-1,4-diol => 2-Polyprenyl-3-methyl-6-methoxy-1,4-benzoquinone. Reaction R13456. No gene is listed for this step.
(8) 2-Polyprenyl-3-methyl-6-methoxy-1,4-benzoquinone <=> 2-Polyprenyl-3-methyl-5-hydroxy-6-methoxy-1,4-benzoquinone. 2-Polyprenyl-3-methyl-6-methoxy-1,4-benzoquinone + NADH + Oxygen <=> 2-Polyprenyl-3-methyl-5-hydroxy-6-methoxy-1,4-benzoquinone + NAD+ + H2O (R13408, EC 1.14.13.253). Catalysed by 3-demethoxyubiquinone 3-hydroxylase (NADH): COQ7 (101535287).
(9) 2-Polyprenyl-3-methyl-5-hydroxy-6-methoxy-1,4-benzoquinone <=> Ubiquinone. 2-Polyprenyl-3-methyl-5-hydroxy-6-methoxy-1,4-benzoquinone + S-Adenosyl-L-methionine <=> Ubiquinone + S-Adenosyl-L-homocysteine (R08781, EC 2.1.1.64). Catalysed by polyprenyldihydroxybenzoate methyltransferase / 3-demethylubiquinol 3-O-methyltransferase: COQ3.

Ascorbate biosynthesis, animals, glucose-1P => ascorbate (module M00129, complete in this genome):
(1) D-Glucose 1-phosphate <=> UDP-glucose. UTP + D-Glucose 1-phosphate <=> Diphosphate + UDP-glucose (R00289, EC 2.7.7.9). Catalysed by UTP--glucose-1-phosphate uridylyltransferase: UGP2 (101520727).
(2) UDP-glucose <=> UDP-glucuronate. Reaction R00286 (UGDH), as in step 1 of module M00014.
(3) UDP-glucuronate <=> beta-D-Glucuronoside. Reaction R01383 (101518979, 101519225, 101521271, 101521755, 101525627, 101526359, 101526841, 101527092, 101527508, 101527754, 101528265, 101528508, 101528743, 101533137, 118759004, 118759009), as in step 2 of module M00014.
(4) beta-D-Glucuronoside <=> D-Glucuronate. Reaction R01478 (GUSB, KL), as in step 3 of module M00014.
(5) D-Glucuronate <=> L-Gulonate. Reaction R01481 (101523257), as in step 4 of module M00014.
(6) L-Gulonate <=> L-Gulono-1,4-lactone. L-Gulono-1,4-lactone + H2O <=> L-Gulonate (R02933, EC 3.1.1.17). Catalysed by gluconolactonase: RGN (101527474).
(7) L-Gulono-1,4-lactone => Ascorbate. L-Gulono-1,4-lactone + Oxygen <=> L-xylo-Hexulonolactone + Hydrogen peroxide (R03184, EC 1.1.3.8). Catalysed by L-gulonolactone oxidase: 101534528. Then: Ascorbate <=> L-xylo-Hexulonolactone (R00647). Non-enzymatic. Alternatively: L-Gulono-1,4-lactone + Oxygen <=> Ascorbate + Hydrogen peroxide (R10053, EC 1.1.3.8). Catalysed by L-gulonolactone oxidase: 101534528.

Tryptophan metabolism, tryptophan => kynurenine => 2-aminomuconate (module M00038, complete in this genome):
(1) L-Tryptophan <=> L-Formylkynurenine. Reaction R00678 (TDO2, IDO1, IDO2), as in step 1 of module M00912.
(2) L-Formylkynurenine <=> L-Kynurenine. Reaction R01959 (AFMID), as in step 2 of module M00912.
(3) L-Kynurenine <=> 3-Hydroxy-L-kynurenine. Reaction R01960 (KMO), as in step 3 of module M00912.
(4) 3-Hydroxy-L-kynurenine <=> 3-Hydroxyanthranilate. Reaction R02668 (KYNU), as in step 4 of module M00912.
(5) 3-Hydroxyanthranilate <=> 2-Amino-3-carboxymuconate semialdehyde. Reaction R02665 (HAAO), as in step 5 of module M00912.
(6) 2-Amino-3-carboxymuconate semialdehyde <=> 2-Aminomuconate semialdehyde. 2-Amino-3-carboxymuconate semialdehyde <=> 2-Aminomuconate semialdehyde + CO2 (R04323, EC 4.1.1.45). Catalysed by aminocarboxymuconate-semialdehyde decarboxylase: ACMSD (101530209).
(7) 2-Aminomuconate semialdehyde <=> 2-Aminomuconate. 2-Aminomuconate semialdehyde + NAD+ + H2O <=> 2-Aminomuconate + H+ + NADH (R03889, EC 1.2.1.32). Catalysed by aminomuconate-semialdehyde dehydrogenase: ALDH8A1 (101528879).

C5 isoprenoid biosynthesis, mevalonate pathway (module M00095, complete in this genome):
(1) Acetyl-CoA <=> Acetoacetyl-CoA. Reaction R00238 (ACAT1, ACAT2, ACAA2, HADHB, ACAA1), as in step 28 of module M00087.
(2) Acetoacetyl-CoA + Acetyl-CoA <=> (S)-3-Hydroxy-3-methylglutaryl-CoA. (S)-3-Hydroxy-3-methylglutaryl-CoA + CoA <=> Acetyl-CoA + H2O + Acetoacetyl-CoA (R01978, EC 2.3.3.10). Catalysed by hydroxymethylglutaryl-CoA synthase: HMGCS1 (101518377), HMGCS2 (101521459).
(3) (S)-3-Hydroxy-3-methylglutaryl-CoA <=> (R)-Mevalonate. (R)-Mevalonate + CoA + 2 NADP+ <=> (S)-3-Hydroxy-3-methylglutaryl-CoA + 2 NADPH + 2 H+ (R02082, EC 1.1.1.34). Catalysed by hydroxymethylglutaryl-CoA reductase (NADPH): HMGCR (101520422).
(4) (R)-Mevalonate <=> (R)-5-Phosphomevalonate. ATP + (R)-Mevalonate <=> ADP + (R)-5-Phosphomevalonate (R02245, EC 2.7.1.36). Catalysed by mevalonate kinase: MVK (101525369).
(5) (R)-5-Phosphomevalonate <=> (R)-5-Diphosphomevalonate. ATP + (R)-5-Phosphomevalonate <=> ADP + (R)-5-Diphosphomevalonate (R03245, EC 2.7.4.2). Catalysed by phosphomevalonate kinase: PMVK (101528646).
(6) (R)-5-Diphosphomevalonate <=> Isopentenyl diphosphate. ATP + (R)-5-Diphosphomevalonate <=> ADP + Orthophosphate + Isopentenyl diphosphate + CO2 (R01121, EC 4.1.1.33). Catalysed by diphosphomevalonate decarboxylase: MVD (101532767).
(7) Isopentenyl diphosphate <=> Dimethylallyl diphosphate (R01123, EC 5.3.3.2). Catalysed by isopentenyl-diphosphate Delta-isomerase: IDI1 (101523373).

Steroid hormone biosynthesis, cholesterol => pregnenolone => progesterone (module M00107, complete in this genome):
(1) Cholesterol <=> 20alpha-Hydroxycholesterol. Cholesterol + Oxygen + 2 H+ + 2 Reduced adrenal ferredoxin <=> 20alpha-Hydroxycholesterol + H2O + 2 Oxidized adrenal ferredoxin (R01454, EC 1.14.15.6). Catalysed by cholesterol monooxygenase (side-chain-cleaving): 101531464.
(2) 20alpha-Hydroxycholesterol <=> 20alpha,22beta-Dihydroxycholesterol. 20alpha-Hydroxycholesterol + Oxygen + 2 Reduced adrenal ferredoxin + 2 H+ <=> 20alpha,22beta-Dihydroxycholesterol + H2O + 2 Oxidized adrenal ferredoxin (R04854, EC 1.14.15.6). Catalysed by cholesterol monooxygenase (side-chain-cleaving): 101531464.
(3) From the substrate of step 1: Cholesterol <=> 22(R)-Hydroxycholesterol. Cholesterol + Oxygen + 2 Reduced adrenal ferredoxin + 2 H+ <=> 22(R)-Hydroxycholesterol + H2O + 2 Oxidized adrenal ferredoxin (R02723, EC 1.14.15.6). Catalysed by cholesterol monooxygenase (side-chain-cleaving): 101531464.
(4) 22(R)-Hydroxycholesterol <=> 20alpha,22beta-Dihydroxycholesterol. 22(R)-Hydroxycholesterol + Oxygen + 2 Reduced adrenal ferredoxin + 2 H+ <=> 20alpha,22beta-Dihydroxycholesterol + H2O + 2 Oxidized adrenal ferredoxin (R04855, EC 1.14.15.6). Catalysed by cholesterol monooxygenase (side-chain-cleaving): 101531464.
(5) 20alpha,22beta-Dihydroxycholesterol <=> Pregnenolone. 20alpha,22beta-Dihydroxycholesterol + Oxygen + 2 Reduced adrenal ferredoxin + 2 H+ <=> 4-Methylpentanal + Pregnenolone + 2 H2O + 2 Oxidized adrenal ferredoxin (R03933, EC 1.14.15.6). Catalysed by cholesterol monooxygenase (side-chain-cleaving): 101531464.
(6) Pregnenolone <=> Progesterone. Pregnenolone + NAD+ <=> Progesterone + NADH + H+ (R02216, EC 1.1.1.145, 5.3.3.1). Catalysed by 3beta-hydroxy-Delta5-steroid dehydrogenase / steroid Delta-isomerase: 101522373, 101522782.

C19/C18-Steroid hormone biosynthesis, pregnenolone => androstenedione => estrone (module M00110, complete in this genome):
(1) Pregnenolone <=> 17alpha-Hydroxypregnenolone. Pregnenolone + [Reduced NADPH---hemoprotein reductase] + Oxygen <=> 17alpha-Hydroxypregnenolone + [Oxidized NADPH---hemoprotein reductase] + H2O (R03783, EC 1.14.14.19). Catalysed by steroid 17alpha-monooxygenase / 17alpha-hydroxyprogesterone deacetylase: 101532918.
(2) 17alpha-Hydroxypregnenolone <=> Dehydroepiandrosterone. 17alpha-Hydroxypregnenolone + [Reduced NADPH---hemoprotein reductase] + Oxygen <=> Dehydroepiandrosterone + Acetate + [Oxidized NADPH---hemoprotein reductase] + H2O (R08517, EC 1.14.14.32). Catalysed by steroid 17alpha-monooxygenase / 17alpha-hydroxyprogesterone deacetylase: 101532918.
(3) Dehydroepiandrosterone <=> Androstenedione. Dehydroepiandrosterone + NAD+ <=> Androstenedione + NADH + H+ (R01837, EC 1.1.1.145, 5.3.3.1). Catalysed by 3beta-hydroxy-Delta5-steroid dehydrogenase / steroid Delta-isomerase: 101522373, 101522782.
(4) Androstenedione <=> 19-Hydroxyandrost-4-ene-3,17-dione. Androstenedione + [Reduced NADPH---hemoprotein reductase] + Oxygen <=> 19-Hydroxyandrost-4-ene-3,17-dione + [Oxidized NADPH---hemoprotein reductase] + H2O (R01840, EC 1.14.14.14). Catalysed by aromatase: 101518265.
(5) 19-Hydroxyandrost-4-ene-3,17-dione <=> 19-Oxoandrost-4-ene-3,17-dione. 19-Hydroxyandrost-4-ene-3,17-dione + [Reduced NADPH---hemoprotein reductase] + Oxygen <=> 19-Oxoandrost-4-ene-3,17-dione + [Oxidized NADPH---hemoprotein reductase] + 2 H2O (R04759, EC 1.14.14.14). Catalysed by aromatase: 101518265.
(6) 19-Oxoandrost-4-ene-3,17-dione <=> Estrone. 19-Oxoandrost-4-ene-3,17-dione + Oxygen + [Reduced NADPH---hemoprotein reductase] <=> Estrone + Formate + [Oxidized NADPH---hemoprotein reductase] + H2O (R02351, EC 1.14.14.14). Catalysed by aromatase: 101518265.

Pyrimidine degradation, uracil => beta-alanine, thymine => 3-aminoisobutanoate (module M00046, complete in this genome):
(1) Uracil <=> 5,6-Dihydrouracil. 5,6-Dihydrouracil + NADP+ <=> Uracil + NADPH + H+ (R00978, EC 1.3.1.2). Catalysed by dihydropyrimidine dehydrogenase (NADP+): DPYD (101517804).
(2) 5,6-Dihydrouracil <=> 3-Ureidopropionate. 5,6-Dihydrouracil + H2O <=> 3-Ureidopropionate (R02269, EC 3.5.2.2). Catalysed by dihydropyrimidinase: DPYS (101524614).
(3) 3-Ureidopropionate <=> beta-Alanine. 3-Ureidopropionate + H2O <=> beta-Alanine + CO2 + Ammonia (R00905, EC 3.5.1.6). Catalysed by beta-ureidopropionase: UPB1 (101536114).
(4) New starting compound: Thymine <=> (R)-5,6-Dihydrothymine. (R)-5,6-Dihydrothymine + NADP+ <=> Thymine + NADPH + H+ (R01415, EC 1.3.1.2). Catalysed by dihydropyrimidine dehydrogenase (NADP+): DPYD.
(5) (R)-5,6-Dihydrothymine <=> (R)-3-Ureidoisobutyrate. (R)-5,6-Dihydrothymine + H2O <=> (R)-3-Ureidoisobutyrate (R03055, EC 3.5.2.2). Catalysed by dihydropyrimidinase: DPYS.
(6) (R)-3-Ureidoisobutyrate <=> (R)-3-Amino-2-methylpropanoate. (R)-3-Ureidoisobutyrate + H2O <=> (R)-3-Amino-2-methylpropanoate + CO2 + Ammonia (R04666, EC 3.5.1.6). Catalysed by beta-ureidopropionase: UPB1.

O-glycan biosynthesis, mucin type core (module M00056, complete in this genome):
(1) [Protein]-L-serine + UDP-N-acetyl-D-galactosamine <=> Tn antigen. UDP-N-acetyl-D-galactosamine + [Protein]-L-serine <=> UDP + Tn antigen (R05907, EC 2.4.1.41). Catalysed by polypeptide N-acetylgalactosaminyltransferase: GALNT2 (101517533), GALNT7 (101517880), GALNTL6 (101518275), GALNT3 (101518834), GALNT16 (101519022), GALNT11 (101519150), GALNTL5 (101519389), GALNT6 (101520499), 101521707, GALNT9 (101523229), GALNT15 (101524249), GALNT14 (101525025), GALNT18 (101526350), GALNT5 (101529997), GALNT13 (101532489), GALNT12 (101533627), GALNT1 (101533707), GALNT10 (101533824), GALNT17 (101534626), GALNT4 (105941710).
(2) Tn antigen <=> Thomsen-Friedenreich antigen. UDP-D-galactose + Tn antigen <=> UDP + Thomsen-Friedenreich antigen (R05908, EC 2.4.1.122). Catalysed by glycoprotein-N-acetylgalactosamine 3-beta-galactosyltransferase: C1GALT1 (101517554); C1GALT1-specific chaperone 1: C1GALT1C1 (101528322).
(3) Thomsen-Friedenreich antigen <=> (Gal)1 (GalNAc)1 (GlcNAc)1 (Ser/Thr)1. UDP-N-acetyl-D-glucosamine + Thomsen-Friedenreich antigen <=> UDP + G00025 (R05912, EC 2.4.1.102). Catalysed by beta-1,3-galactosyl-O-glycosyl-glycoprotein beta-1,6-N-acetylglucosaminyltransferase: 101519978, GCNT1 (101535946); N-acetylglucosaminyltransferase 3, mucin type: GCNT3 (101529091); beta-1,6-N-acetylglucosaminyltransferase 4: GCNT4 (101529366).
(4) From the product of step 1: Tn antigen <=> (GalNAc)1 (GlcNAc)1 (Ser/Thr)1. UDP-N-acetyl-D-glucosamine + Tn antigen <=> UDP + G00028 (R05909, EC 2.4.1.147). Catalysed by acetylgalactosaminyl-O-glycosyl-glycoprotein beta-1,3-N-acetylglucosaminyltransferase: B3GNT6 (101527232).
(5) (GalNAc)1 (GlcNAc)1 (Ser/Thr)1 <=> (GalNAc)1 (GlcNAc)2 (Ser/Thr)1. UDP-N-acetyl-D-glucosamine + G00028 <=> UDP + G00029 (R05915, EC 2.4.1.148). Catalysed by N-acetylglucosaminyltransferase 3, mucin type: GCNT3.
(6) From the product of step 1: Tn antigen <=> (GalNAc)1 (GlcNAc)1 (Ser/Thr)1. UDP-N-acetyl-D-glucosamine + Tn antigen <=> UDP + G00031 (R05910, EC 2.4.1.102). Catalysed by beta-1,3-galactosyl-O-glycosyl-glycoprotein beta-1,6-N-acetylglucosaminyltransferase: 101519978, GCNT1.

Tyrosine degradation, tyrosine => homogentisate (module M00044, complete in this genome):
(1) L-Tyrosine <=> 3-(4-Hydroxyphenyl)pyruvate. L-Tyrosine + 2-Oxoglutarate <=> 3-(4-Hydroxyphenyl)pyruvate + L-Glutamate (R00734, EC 2.6.1.1, 2.6.1.5). Catalysed by tyrosine aminotransferase: TAT (101516104); aspartate aminotransferase, cytoplasmic: GOT1 (101516242), GOT1L1 (101516315); aspartate aminotransferase, mitochondrial: GOT2 (101534218). Alternatively: L-Tyrosine + H2O + Oxygen <=> 3-(4-Hydroxyphenyl)pyruvate + Ammonia + Hydrogen peroxide (R00729, EC 1.4.3.2). Catalysed by L-amino-acid oxidase: IL4I1 (101528013), 101530470.
(2) 3-(4-Hydroxyphenyl)pyruvate <=> Homogentisate. 3-(4-Hydroxyphenyl)pyruvate + Oxygen <=> Homogentisate + CO2 (R02521, EC 1.13.11.27). Catalysed by 4-hydroxyphenylpyruvate dioxygenase: HPD (101517193).
(3) Homogentisate <=> 4-Maleylacetoacetate. Homogentisate + Oxygen <=> 4-Maleylacetoacetate (R02519, EC 1.13.11.5). Catalysed by homogentisate 1,2-dioxygenase: HGD (101532582).
(4) 4-Maleylacetoacetate <=> 4-Fumarylacetoacetate (R03181, EC 5.2.1.2). Catalysed by maleylacetoacetate isomerase: GSTZ1 (101522547).
(5) 4-Fumarylacetoacetate <=> Acetoacetate + Fumarate. Acetoacetate + Fumarate <=> 4-Fumarylacetoacetate + H2O (R01364, EC 3.7.1.2). Catalysed by fumarylacetoacetase: FAH (101522157).

Tetrahydrobiopterin biosynthesis, GTP => BH4 (module M00842, complete in this genome):
(1) GTP <=> Formamidopyrimidine nucleoside triphosphate. GTP + H2O <=> Formamidopyrimidine nucleoside triphosphate (R00428, EC 3.5.4.16). Catalysed by GTP cyclohydrolase IA: GCH1 (101533886).
(2) Formamidopyrimidine nucleoside triphosphate <=> 2,5-Diaminopyrimidine nucleoside triphosphate. Formamidopyrimidine nucleoside triphosphate + H2O <=> 2,5-Diaminopyrimidine nucleoside triphosphate + Formate (R05046, EC 3.5.4.16). Catalysed by GTP cyclohydrolase IA: GCH1.
(3) 2,5-Diaminopyrimidine nucleoside triphosphate <=> 2,5-Diamino-6-(5'-triphosphoryl-3',4'-trihydroxy-2'-oxopentyl)-amino-4-oxopyrimidine (R05048, EC 3.5.4.16). Catalysed by GTP cyclohydrolase IA: GCH1.
(4) 2,5-Diamino-6-(5'-triphosphoryl-3',4'-trihydroxy-2'-oxopentyl)-amino-4-oxopyrimidine <=> 7,8-Dihydroneopterin 3'-triphosphate. 7,8-Dihydroneopterin 3'-triphosphate + H2O <=> 2,5-Diamino-6-(5'-triphosphoryl-3',4'-trihydroxy-2'-oxopentyl)-amino-4-oxopyrimidine (R04639, EC 3.5.4.16). Catalysed by GTP cyclohydrolase IA: GCH1.
(5) 7,8-Dihydroneopterin 3'-triphosphate <=> 6-Pyruvoyltetrahydropterin. 7,8-Dihydroneopterin 3'-triphosphate <=> 6-Pyruvoyltetrahydropterin + Triphosphate (R04286, EC 4.2.3.12). Catalysed by 6-pyruvoyltetrahydropterin/6-carboxytetrahydropterin synthase: PTS (101519681).
(6) 6-Pyruvoyltetrahydropterin <=> Tetrahydrobiopterin. Tetrahydrobiopterin + 2 NADP+ <=> 6-Pyruvoyltetrahydropterin + 2 NADPH + 2 H+ (R08208, EC 1.1.1.153). Catalysed by sepiapterin reductase: SPR (101516736).

Pyrimidine deoxyribonucleotide biosynthesis, UDP => dTTP (module M00938, complete in this genome):
(1) UDP <=> dUDP. Reaction R02018 (RRM1, RRM2, RRM2B), as in step 7 of module M00053.
(2) dUDP <=> dUTP. Reaction R02331 (NME6, 101519623, NME3, NME7, NME4, 105941499, AK9), as in step 8 of module M00053.
(3) dUTP <=> dUMP. dUTP + H2O <=> dUMP + Diphosphate (R02100, EC 3.6.1.23). Catalysed by dUTP diphosphatase: DUT (101516399).
(4) dUMP <=> dTMP. dUMP + 5,10-Methylenetetrahydrofolate <=> Dihydrofolate + dTMP (R02101, EC 2.1.1.45). Catalysed by thymidylate synthase: TYMS (101531788).
(5) dTMP <=> dTDP. ATP + dTMP <=> ADP + dTDP (R02094, EC 2.7.4.9). Catalysed by dTMP kinase: DTYMK (101532243).
(6) dTDP <=> dTTP. ATP + dTDP <=> ADP + dTTP (R02093, EC 2.7.4.6). Catalysed by nucleoside-diphosphate kinase: NME6, 101519623, NME3, NME7, NME4, 105941499; adenylate/nucleoside-diphosphate kinase: AK9.

CMP-Neu5Ac/Neu5Gc biosynthesis, animals, UDP-GlcNAc => CMP-Neu5Ac => CMP-Neu5Gc (module M00955, complete in this genome):
(1) UDP-N-acetyl-alpha-D-glucosamine <=> N-Acetyl-D-mannosamine. UDP-N-acetyl-alpha-D-glucosamine + H2O <=> N-Acetyl-D-mannosamine + UDP (R00414, EC 3.2.1.183). Catalysed by bifunctional UDP-N-acetylglucosamine 2-epimerase / N-acetylmannosamine kinase: GNE (101516977).
(2) N-Acetyl-D-mannosamine <=> N-Acetyl-D-mannosamine 6-phosphate. ATP + N-Acetyl-D-mannosamine <=> ADP + N-Acetyl-D-mannosamine 6-phosphate (R02705, EC 2.7.1.60). Catalysed by bifunctional UDP-N-acetylglucosamine 2-epimerase / N-acetylmannosamine kinase: GNE.
(3) N-Acetyl-D-mannosamine 6-phosphate <=> N-Acetylneuraminate 9-phosphate. N-Acetylneuraminate 9-phosphate + Orthophosphate <=> N-Acetyl-D-mannosamine 6-phosphate + Phosphoenolpyruvate + H2O (R04435, EC 2.5.1.56, 2.5.1.57). Catalysed by sialic acid synthase: NANS (101522937).
(4) N-Acetylneuraminate 9-phosphate <=> N-Acetylneuraminate. N-Acetylneuraminate 9-phosphate + H2O <=> N-Acetylneuraminate + Orthophosphate (R01805, EC 3.1.3.29). Catalysed by N-acylneuraminate-9-phosphatase: NANP (101532964).
(5) N-Acetylneuraminate <=> CMP-N-acetylneuraminate. CTP + N-Acetylneuraminate <=> Diphosphate + CMP-N-acetylneuraminate (R01117, EC 2.7.7.43). Catalysed by N-acylneuraminate/3-deoxy-D-glycero-D-galacto-nononate cytidylyltransferase: CMAS (101531831).
